iAPECO1_1312 (pascalaldo/bigg_models_data): Membrane Lipid Metabolism
Organism: an organism or community that the file does not name
52 reactions and 15 genes.

1. acyl-CoA dehydrogenase (butanoyl-CoA) (ACOAD1f), EC 1.3.3.6, 1.3.8.1, 1.3.8.7
   Butanoyl-CoA + FAD <-> FADH2 + Crotonoyl-CoA  (cytosol)
   Genes: APECO1_1746

2. 3-hydroxyacyl-CoA dehydratase (3-hydroxybutanoyl-CoA) (ECOAH1), EC 4.2.1.150, 4.2.1.17, 4.2.1.55
   (S)-3-Hydroxybutanoyl-CoA <-> H2O + Crotonoyl-CoA  (cytosol)
   Genes: APECO1_2611 or APECO1_4225

3. acyl-CoA dehydrogenase (hexanoyl-CoA) (ACOAD2f), EC 1.3.99.3
   FAD + Hexanoyl-CoA (n-C6:0CoA) <-> FADH2 + trans-Hex-2-enoyl-CoA  (cytosol)
   Genes: APECO1_1746

4. 3-hydroxyacyl-CoA dehydratase (3-hydroxyhexanoyl-CoA) (ECOAH2), EC 4.2.1.17, 4.2.1.74
   (S)-3-Hydroxyhexanoyl-CoA <-> H2O + trans-Hex-2-enoyl-CoA  (cytosol)
   Genes: APECO1_2611 or APECO1_4225

5. acyl-CoA dehydrogenase (octanoyl-CoA) (ACOAD3f), EC 1.3.3.6, 1.3.8.7, 1.3.8.8
   FAD + Octanoyl-CoA (n-C8:0CoA) <-> FADH2 + trans-Oct-2-enoyl-CoA  (cytosol)
   Genes: APECO1_1746

6. 3-hydroxyacyl-CoA dehydratase (3-hydroxyoctanoyl-CoA) (ECOAH3), EC 4.2.1.17, 4.2.1.74
   (S)-3-Hydroxyoctanoyl-CoA <-> trans-Oct-2-enoyl-CoA + H2O  (cytosol)
   Genes: APECO1_2611 or APECO1_4225

7. acyl-CoA dehydrogenase (decanoyl-CoA) (ACOAD4f), EC 1.3.99.3
   Decanoyl-CoA (n-C10:0CoA) + FAD <-> trans-Dec-2-enoyl-CoA + FADH2  (cytosol)
   Genes: APECO1_1746

8. 3-hydroxyacyl-CoA dehydratase (3-hydroxydecanoyl-CoA) (ECOAH4), EC 4.2.1.17, 4.2.1.74
   (S)-3-Hydroxydecanoyl-CoA <-> H2O + trans-Dec-2-enoyl-CoA  (cytosol)
   Genes: APECO1_2611 or APECO1_4225

9. acyl-CoA dehydrogenase (dodecanoyl-CoA) (ACOAD5f), EC 1.3.3.6, 1.3.8.7, 1.3.8.8
   Dodecanoyl-CoA (n-C12:0CoA) + FAD <-> trans-Dodec-2-enoyl-CoA + FADH2  (cytosol)
   Genes: APECO1_1746

10. 3-hydroxyacyl-CoA dehydratase (3-hydroxydodecanoyl-CoA) (ECOAH5), EC 4.2.1.17, 4.2.1.74
   (S)-3-Hydroxydodecanoyl-CoA <-> trans-Dodec-2-enoyl-CoA + H2O  (cytosol)
   Genes: APECO1_2611 or APECO1_4225

11. acyl-CoA dehydrogenase (tetradecanoyl-CoA) (ACOAD6f), EC 1.3.3.6, 1.3.8.7, 1.3.8.8
   FAD + Tetradecanoyl-CoA (n-C14:0CoA) <-> FADH2 + trans-Tetradec-2-enoyl-CoA  (cytosol)
   Genes: APECO1_1746

12. 3-cis-2-trans-enoyl-CoA isomerase (CTECOAI6), EC 5.3.3.8
   Tetradecenoyl-CoA (n-C14:1CoA) <-> trans-Tetradec-2-enoyl-CoA  (cytosol)
   Genes: APECO1_2611

13. 3-hydroxyacyl-CoA dehydratase (3-hydroxytetradecanoyl-CoA) (ECOAH6), EC 4.2.1.17, 4.2.1.74
   (S)-3-Hydroxytetradecanoyl-CoA <-> H2O + trans-Tetradec-2-enoyl-CoA  (cytosol)
   Genes: APECO1_2611 or APECO1_4225

14. acyl-CoA dehydrogenase (octadecanoyl-CoA) (ACOAD8f)
   FAD + Stearoyl-CoA (n-C18:0CoA) <-> trans-Octadec-2-enoyl-CoA + FADH2  (cytosol)
   Genes: APECO1_1746

15. 3-cis-2-trans-enoyl-CoA isomerase (CTECOAI8), EC 5.3.3.8
   Octadecenoyl-CoA (n-C18:1CoA) <-> trans-Octadec-2-enoyl-CoA  (cytosol)
   Genes: APECO1_2611

16. 3-hydroxyacyl-CoA dehydratase (3-hydroxyoctadecanoyl-CoA) (ECOAH8), EC 4.2.1.134, 4.2.1.17
   (S)-3-Hydroxyoctadecanoyl-CoA <-> H2O + trans-Octadec-2-enoyl-CoA  (cytosol)
   Genes: APECO1_2611 or APECO1_4225

17. 3-cis-2-trans-enoyl-CoA isomerase (CTECOAI7), EC 5.3.3.8
   Hexadecenoyl-CoA (n-C16:1CoA) <-> trans-Hexadec-2-enoyl-CoA  (cytosol)
   Genes: APECO1_2611

18. acyl-CoA dehydrogenase (hexadecanoyl-CoA) (ACOAD7f), EC 1.3.3.6, 1.3.8.7, 1.3.8.8
   FAD + Palmitoyl-CoA (n-C16:0CoA) <-> FADH2 + trans-Hexadec-2-enoyl-CoA  (cytosol)
   Genes: APECO1_1746

19. 3-hydroxyacyl-CoA dehydratase (3-hydroxyhexadecanoyl-CoA) (ECOAH7), EC 4.2.1.17, 4.2.1.74
   (S)-3-Hydroxyhexadecanoyl-CoA <-> trans-Hexadec-2-enoyl-CoA + H2O  (cytosol)
   Genes: APECO1_2611 or APECO1_4225

20. Octadecenoyl coa cis trans isomerization (ODECOAI)
   Octadecenoyl-CoA (n-C18:1CoA) -> trans-Octadec-2-enoyl-CoA  (cytosol)
   Genes: APECO1_2611

21. hexadecenoyl coa cis trans isomerization (HDCOAI)
   Hexadecenoyl-CoA (n-C16:1CoA) -> trans-Hexadec-2-enoyl-CoA  (cytosol)
   Genes: APECO1_2611

22. tetradecenoyl coa cis trans isomerization (TDECOAI)
   Tetradecenoyl-CoA (n-C14:1CoA) -> trans-Tetradec-2-enoyl-CoA  (cytosol)
   Genes: APECO1_2611

23. acetyl-CoA C-acetyltransferase (ACACT1r), EC 2.3.1.9
   2 Acetyl-CoA <-> CoA + Acetoacetyl-CoA  (cytosol)
   Genes: APECO1_43352 or APECO1_4224 or APECO1_2612

24. 3-hydroxyacyl-CoA dehydrogenase (acetoacetyl-CoA) (HACD1), EC 1.1.1.35
   H+ + NADH + Acetoacetyl-CoA <-> (S)-3-Hydroxybutanoyl-CoA + NAD+  (cytosol)
   Genes: APECO1_2611 or APECO1_4225

25. 3 hydroxyacyl CoA dehydrogenase acetoacetyl CoA (HACD1i), EC 1.1.1.35
   (S)-3-Hydroxybutanoyl-CoA + NAD+ -> H+ + NADH + Acetoacetyl-CoA  (cytosol)
   Genes: APECO1_2611 or APECO1_4225

26. acetyl-CoA C-acyltransferase (butanoyl-CoA) (r) (ACACT2r), EC 2.3.1.16, 2.3.1.9
   Acetyl-CoA + Butanoyl-CoA <-> CoA + 3-Oxohexanoyl-CoA  (cytosol)
   Genes: APECO1_4224 or APECO1_2612

27. 3-hydroxyacyl-CoA dehydrogenase (3-oxohexanoyl-CoA) (HACD2), EC 1.1.1.211, 1.1.1.35
   H+ + NADH + 3-Oxohexanoyl-CoA <-> (S)-3-Hydroxyhexanoyl-CoA + NAD+  (cytosol)
   Genes: APECO1_2611 or APECO1_4225

28. 3 hydroxyacyl CoA dehydrogenase 3 oxohexanoyl CoA (HACD2i), EC 1.1.1.211, 1.1.1.35
   NAD+ + (S)-3-Hydroxyhexanoyl-CoA -> 3-Oxohexanoyl-CoA + H+ + NADH  (cytosol)
   Genes: APECO1_2611 or APECO1_4225

29. acetyl-CoA C-acyltransferase (hexanoyl-CoA) (r) (ACACT3r), EC 2.3.1.9
   Acetyl-CoA + Hexanoyl-CoA (n-C6:0CoA) <-> CoA + 3-Oxooctanoyl-CoA  (cytosol)
   Genes: APECO1_4224 or APECO1_2612

30. 3-hydroxyacyl-CoA dehydrogenase (3-oxooctanoyl-CoA) (HACD3), EC 1.1.1.211, 1.1.1.35
   3-Oxooctanoyl-CoA + H+ + NADH <-> NAD+ + (S)-3-Hydroxyoctanoyl-CoA  (cytosol)
   Genes: APECO1_2611 or APECO1_4225

31. 3 hydroxyacyl CoA dehydrogenase 3 oxooctanoyl CoA (HACD3i), EC 1.1.1.211, 1.1.1.35
   NAD+ + (S)-3-Hydroxyoctanoyl-CoA -> H+ + NADH + 3-Oxooctanoyl-CoA  (cytosol)
   Genes: APECO1_4225 or APECO1_2611

32. acetyl-CoA C-acyltransferase (octanoyl-CoA) (r) (ACACT4r), EC 2.3.1.16, 2.3.1.9
   Acetyl-CoA + Octanoyl-CoA (n-C8:0CoA) <-> 3-Oxodecanoyl-CoA + CoA  (cytosol)
   Genes: APECO1_4224 or APECO1_2612

33. 3-hydroxyacyl-CoA dehydrogenase (3-oxodecanoyl-CoA) (HACD4), EC 1.1.1.211, 1.1.1.35
   3-Oxodecanoyl-CoA + H+ + NADH <-> NAD+ + (S)-3-Hydroxydecanoyl-CoA  (cytosol)
   Genes: APECO1_2611 or APECO1_4225

34. 3 hydroxyacyl CoA dehydrogenase 3 oxodecanoyl CoA (HACD4i), EC 1.1.1.211, 1.1.1.35
   NAD+ + (S)-3-Hydroxydecanoyl-CoA -> 3-Oxodecanoyl-CoA + H+ + NADH  (cytosol)
   Genes: APECO1_2611 or APECO1_4225

35. acetyl-CoA C-acyltransferase (decanoyl-CoA) (r) (ACACT5r), EC 2.3.1.9
   Decanoyl-CoA (n-C10:0CoA) + Acetyl-CoA <-> CoA + 3-Oxododecanoyl-CoA  (cytosol)
   Genes: APECO1_4224 or APECO1_2612

36. 3-hydroxyacyl-CoA dehydrogenase (3-oxododecanoyl-CoA) (HACD5), EC 1.1.1.211, 1.1.1.35
   3-Oxododecanoyl-CoA + H+ + NADH <-> NAD+ + (S)-3-Hydroxydodecanoyl-CoA  (cytosol)
   Genes: APECO1_2611 or APECO1_4225

37. 3 hydroxyacyl CoA dehydrogenase 3 oxododecanoyl CoA (HACD5i), EC 1.1.1.211, 1.1.1.35
   NAD+ + (S)-3-Hydroxydodecanoyl-CoA -> 3-Oxododecanoyl-CoA + H+ + NADH  (cytosol)
   Genes: APECO1_2611 or APECO1_4225

38. acetyl-CoA C-acyltransferase (dodecanoyl-CoA) (r) (ACACT6r), EC 2.3.1.16, 2.3.1.9
   Acetyl-CoA + Dodecanoyl-CoA (n-C12:0CoA) <-> CoA + 3-Oxotetradecanoyl-CoA  (cytosol)
   Genes: APECO1_4224 or APECO1_2612

39. 3-hydroxyacyl-CoA dehydrogenase (3-oxotetradecanoyl-CoA) (HACD6), EC 1.1.1.211, 1.1.1.35
   H+ + NADH + 3-Oxotetradecanoyl-CoA <-> NAD+ + (S)-3-Hydroxytetradecanoyl-CoA  (cytosol)
   Genes: APECO1_2611 or APECO1_4225

40. 3 hydroxyacyl CoA dehydrogenase 3 oxotetradecanoyl CoA (HACD6i), EC 1.1.1.211, 1.1.1.35
   NAD+ + (S)-3-Hydroxytetradecanoyl-CoA -> H+ + NADH + 3-Oxotetradecanoyl-CoA  (cytosol)
   Genes: APECO1_2611 or APECO1_4225

41. acetyl-CoA C-acyltransferase (tetradecanoyl-CoA) (r) (ACACT7r), EC 2.3.1.155, 2.3.1.16, 2.3.1.9
   Acetyl-CoA + Tetradecanoyl-CoA (n-C14:0CoA) <-> CoA + 3-Oxohexadecanoyl-CoA  (cytosol)
   Genes: APECO1_4224 or APECO1_2612

42. 3-hydroxyacyl-CoA dehydrogenase (3-oxohexadecanoyl-CoA) (HACD7), EC 1.1.1.211, 1.1.1.35
   3-Oxohexadecanoyl-CoA + H+ + NADH <-> NAD+ + (S)-3-Hydroxyhexadecanoyl-CoA  (cytosol)
   Genes: APECO1_2611 or APECO1_4225

43. 3 hydroxyacyl CoA dehydrogenase 3 oxohexadecanoyl CoA (HACD7i), EC 1.1.1.211, 1.1.1.35
   NAD+ + (S)-3-Hydroxyhexadecanoyl-CoA -> 3-Oxohexadecanoyl-CoA + H+ + NADH  (cytosol)
   Genes: APECO1_2611 or APECO1_4225

44. acetyl-CoA acyltransferase (hexadecanoyl-CoA), (r) (ACACT8r)
   CoA + 3-Oxooctadecanoyl-CoA <-> Acetyl-CoA + Palmitoyl-CoA (n-C16:0CoA)  (cytosol)
   Genes: APECO1_4224 or APECO1_2612

45. acetyl-CoA carboxylase (ACCOAC), EC 6.4.1.2
   Acetyl-CoA + ATP + Bicarbonate -> Phosphate + Malonyl-CoA + H+ + ADP  (cytosol)
   Genes: APECO1_1802 and APECO1_4248 and APECO1_3191 and APECO1_3190

46. Malonyl-CoA-ACP transacylase (MCOATA), EC 2.3.1.-, 2.3.1.0, 2.3.1.39
   Malonyl-CoA + acyl carrier protein <-> CoA + Malonyl-[acyl-carrier protein]  (cytosol)
   Genes: acpP and APECO1_173

47. beta-ketoacyl-ACP synthase (KAS14), EC 2.3.1.-, 2.3.1.179, 2.3.1.180
   H+ + Acetyl-ACP + Malonyl-[acyl-carrier protein] -> Acetoacetyl-ACP + acyl carrier protein + CO2  (cytosol)
   Genes: APECO1_4241 or APECO1_176

48. Acetyl-CoA ACP transacylase (ACOATA), EC 2.3.1.-, 2.3.1.179, 2.3.1.180
   Acetyl-CoA + acyl carrier protein <-> CoA + Acetyl-ACP  (cytosol)
   Genes: acpP and APECO1_172

49. beta-ketoacyl-ACP synthase (2) (KAS15), EC 2.3.1.180
   Acetyl-CoA + H+ + Malonyl-[acyl-carrier protein] -> Acetoacetyl-ACP + CoA + CO2  (cytosol)
   Genes: APECO1_172

50. Malonyl-ACP decarboxylase (MACPD), EC 2.3.1, 4.1.1.87
   H+ + Malonyl-[acyl-carrier protein] -> CO2 + Acetyl-ACP  (cytosol)
   Genes: APECO1_4241

51. 3-hydroxyacyl-CoA dehydrogenase (3-oxooctadecanoyl-CoA), peroxisomal (HACD8), EC 1.1.1.35
   3-Oxooctadecanoyl-CoA + H+ + NADH <-> NAD+ + (S)-3-Hydroxyoctadecanoyl-CoA  (cytosol)
   Genes: APECO1_2611 or APECO1_4225

52. 3 hydroxyacyl CoA dehydrogenase 3 oxooctadecanoyl CoA (HACD8i), EC 1.1.1.35
   NAD+ + (S)-3-Hydroxyoctadecanoyl-CoA -> 3-Oxooctadecanoyl-CoA + H+ + NADH  (cytosol)
   Genes: APECO1_2611 or APECO1_4225